AGORA2 Streptococcus agalactiae GB00924: Fatty acid oxidation
Organism: Streptococcus agalactiae GB00924
11 reactions and 11 genes.

1. acetyl-CoA C-acyltransferase (butanoyl-CoA) (r), EC 2.3.1.16
   Acetyl-CoA + Butanoyl-CoA <-> 3-Oxohexanoyl-CoA + CoA  (cytosol)
   Genes: SAG0361_RS120080 or (WP_000796105.1 or SAG0361_RS120080)

2. acetyl-CoA C-acyltransferase (hexanoyl-CoA) (r), EC 2.3.1.16
   Acetyl-CoA + Hexanoyl-CoA (n-C6:0CoA) <-> 3-Oxooctanoyl-CoA + CoA  (cytosol)
   Genes: SAG0361_RS120080

3. acetyl-CoA C-acyltransferase (octanoyl-CoA) (r), EC 2.3.1.16
   Acetyl-CoA + Octanoyl-CoA (n-C8:0CoA) <-> 3-Oxodecanoyl-CoA + CoA  (cytosol)
   Genes: SAG0361_RS120080

4. acetyl-CoA C-acyltransferase (decanoyl-CoA) (r), EC 2.3.1.16
   Acetyl-CoA + Decanoyl-CoA (n-C10:0CoA) <-> 3-Oxododecanoyl-CoA + CoA  (cytosol)
   Genes: SAG0361_RS120080

5. acetyl-CoA C-acyltransferase (dodecanoyl-CoA) (r), EC 2.3.1.16
   Acetyl-CoA + Dodecanoyl-CoA (n-C12:0CoA) <-> 3-Oxotetradecanoyl-CoA + CoA  (cytosol)
   Genes: SAG0361_RS120080

6. acetyl-CoA C-acyltransferase (tetradecanoyl-CoA) (r), EC 2.3.1.16
   Acetyl-CoA + Tetradecanoyl-CoA (n-C14:0CoA) <-> 3-oxopalmitoyl-CoA(4-) + CoA  (cytosol)
   Genes: SAG0361_RS120080

7. Acetyl Coenzyme A Acp Transacylase, EC 2.3.1.38
   acyl carrier protein + Acetyl-CoA <-> Acetyl-ACP + CoA  (cytosol)
   Genes: (SAG0361_RS117120 or SAG0361_RS116435) and SAG0361_RS117145

8. (3S)-3-Hydroxyacyl-CoA:NAD+ oxidoreductase
   (S)-3-Hydroxyacyl-CoA + NAD+ <-> 3-Oxoacyl-CoA + H+ + NADH  (cytosol)
   Genes: SAG0361_RS112815

9. (S)-3-Hydroxybutanoyl-CoA:NADP+ oxidoreductase
   3-Hydroxybutanoyl-CoA + NADP+ <-> Acetoacetyl-CoA + 2 H+ + NADPH  (cytosol)
   Genes: WP_000153115.1 or SAG0361_RS112815

10. Malonyl Coenzyme A-Acp Transacylase, EC 2.3.1.85
   acyl carrier protein + Malonyl-CoA <-> CoA + Malonyl-[acyl-carrier protein]  (cytosol)
   Genes: fabD or SAG0361_RS117130

11. Palmitoyl-CoA:retinol O-acyltransferase
   O2 + Palmitoyl-CoA (n-C16:0CoA) + All-trans-Retinol -> Retinyl Palmitate + CoA + H2O  (cytosol)
   Genes: WP_032455382.1 or SAG0361_RS111230

Genes: SAG0361_RS120080, WP_000796105.1, SAG0361_RS117120, SAG0361_RS116435, SAG0361_RS117145, SAG0361_RS112815, WP_000153115.1, fabD, SAG0361_RS117130, WP_032455382.1, SAG0361_RS111230